L-alanine degradation II (to D-lactate) in Ectocarpus
Subsystem of phaeogem Ectocarpus sp3 FEMALE, a genome-scale metabolic model of Ectocarpus. It holds 3 reactions and 8 genes.

reaction | equation | compartment | EC | gene rule | PMID
DLACTDEHYDROGNAD-RXN: (R)-Lactate:NAD+ oxidoreductase | (R)-lactate + NAD+ <-> pyruvate + NADH + H+ | cytosol | - | Ecto_sp3_F_contig1601_4114_1 | -
ALANINE-AMINOTRANSFERASE-RXN: L-Alanine:2-oxoglutarate aminotransferase | 2-oxoglutarate + L-alanine <-> L-glutamate + pyruvate | cytosol | - | (Ecto_sp3_F_contig48_12158_1) or (Ecto_sp3_F_contig2632_7918_1 and Ecto_sp3_F_contig557_13335_1) or (Ecto_sp3_F_contig557_13335_1) or (Ecto_sp3_F_contig2632_7918_1) or (Ecto_sp3_F_contig36820_10232_1) or (Ecto_sp3_F_contig56171_13424_1) | -
GLUTAMATE-DEHYDROGENASE-RXN: L-Glutamate:NAD+ oxidoreductase (deaminating) | H2O + L-glutamate + NAD+ <-> 2-oxoglutarate + ammonium + NADH + H+ | cytosol | - | (Ecto_sp3_F_contig1744_4816_1) or (Ecto_sp3_F_contig312_9095_1) | -